A KEGG organism pathway
Organism: Enterobacter hormaechei CAV1176 (Prokaryotes > Bacteria > Enterobacteria > Enterobacter)
Genes are placed on KEGG's reference pathway by orthology. The organism may not use every step.

Reactions:
5-Fluoromuconolactone => 2-Maleylacetate. 5-Fluoromuconolactone + H2O <=> 2-Maleylacetate + Hydrofluoric acid (R08120, EC 3.1.1.45). Catalysed by carboxymethylenebutenolidase: AB284_01080.
4-Fluoromuconolactone => 2-Maleylacetate. 4-Fluoromuconolactone + H2O <=> 2-Maleylacetate + Hydrofluoric acid (R08121, EC 3.1.1.45). Catalysed by carboxymethylenebutenolidase: AB284_01080.

Name of this pathway: Fluorobenzoate degradation - Enterobacter hormaechei CAV1176
KEGG pathway ehm00364
Class: Metabolism > Xenobiotics biodegradation and metabolism
